273121.8 (emmamglass/PATHGENN): Pentose phosphate pathway
Organism: Wolinella succinogenes DSM 1740
12 reactions and 14 genes.
The model file names no subsystems; reactions are grouped by the subsystem or pathway that their identifiers have in BiGG, VMH, KEGG or MetaCyc, so a group may be only a fragment of its pathway.
Gene identifiers with a prefix, such as aalg:AREALGSMS7_00638, appear to be sequence matches in KEGG and can belong to other species.

1. D-glucose:ubiquinone oxidoreductase, EC 1.1.5.2
   Q + ALPHA-D-GLUCOSE <=> Gluconolactone + QH2  (cytosol)
   Genes: aalg:AREALGSMS7_00638

2. 2-Deoxy-D-Ribose-5-Phosphate Acetaldehyde-Lyase (D-Glyceraldehyde-3-Phosphate-Forming), EC 4.1.2.4
   deoxyribose-5-phosphate <=> Acetaldehyde + Glyceraldehyde3-phosphate  (cytosol)
   Genes: tid:Thein_0176

3. Transketolase, EC 2.2.1.1
   D-Xylulose5-phosphate + alpha-D-Ribose 5-phosphate <=> Glyceraldehyde3-phosphate + Sedoheptulose7-phosphate  (cytosol)
   Genes: wsu:WS0561

4. D-Fructose 6-phosphate:D-glyceraldehyde-3-phosphate glycolaldehyde transferase, EC 2.2.1.1
   D-Xylulose5-phosphate + D-Erythrose4-phosphate <=> 6-O-phosphonato-beta-D-fructofuranose + Glyceraldehyde3-phosphate  (cytosol)
   Genes: wsu:WS0561

5. Transaldolase, EC 2.2.1.2
   Glyceraldehyde3-phosphate + Sedoheptulose7-phosphate <=> D-fructose-6-phosphate + D-Erythrose4-phosphate  (cytosol)
   Genes: wsu:WS2080

6. 5-phosphoribose pyrophosphorylase, EC 2.7.6.1
   ATP + ribose-5-phosphate <=> AMP + H+ + PRPP  (cytosol)
   Genes: wsu:WS1635

7. 5-phosphoribose isomerase, EC 5.3.1.6
   ribose-5-phosphate <=> D-Ribulose5-phosphate  (cytosol)
   Genes: pcay:FRD00_24375 or wsu:WS1348

8. Erythrose-4-Phosphate Epimerase, EC 5.1.3.1
   D-Ribulose5-phosphate <=> D-Xylulose5-phosphate  (cytosol)
   Genes: wsu:WS0219

9. Phosphogluconate Dehydrogenase (Decarboxylating), EC 1.1.1.351, 1.1.1.44
   6-Phospho-D-gluconate + NADP <=> NADPH + CO2 + D-Ribulose5-phosphate  (cytosol)
   Genes: snu:SPNA45_01674

10. glyceraldehyde ferredoxin oxidoreductase, EC 1.2.7.5
   H2O + D-Glyceraldehyde + Oxidizedferredoxin <=> Glycerate + 3 H+ + Reducedferredoxin  (cytosol)
   Genes: wsu:WS1844 or wsu:WS0395

11. Gluconokinase, EC 2.7.1.12
   GLCN + ATP <=> ADP + H+ + 6-Phospho-D-gluconate  (cytosol)
   Genes: psj:PSJM300_09350

12. Phosphoglucomutase, EC 5.4.2.2, 5.4.2.7
   Ribose 1-phosphate <=> alpha-D-Ribose 5-phosphate  (cytosol)
   Genes: wsu:WS2001 or scou:SCORR_v1c07590